One subsystem of Psychrobacter_sp_S40_bc35_testmultiplegenomes (TheMEMOLab/SalmonMicrobialGenomeAtlas_SMGA), a genome-scale metabolic model of an organism or community that the file does not name: 19 reactions and 6 genes.

reaction | equation | compartment | EC | gene rule | PMID
Chorismate pyruvate lyase | chorismate -> 4-hydroxybenzoate + Pyruvate | cytosol | 4.1.3.40 | Psychrobacter_sp._S40_bc35__testmultiplegenomes.RAST.CDS.1436 | -
Hydroxybenzoate octaprenyltransferase | 4-hydroxybenzoate + all-trans-Octaprenyl diphosphate -> 3-Octaprenyl-4-hydroxybenzoate + Diphosphate | cytosol | 2.5.1.39 | Psychrobacter_sp._S40_bc35__testmultiplegenomes.RAST.CDS.323 | -
Octaprenyl-hydroxybenzoate decarboxylase | 3-Octaprenyl-4-hydroxybenzoate + H+ -> 2-Octaprenylphenol + CO2 | cytosol | 4.1.1.98 | - | -
R04987 | 2-Octaprenylphenol + H+ + NADPH + O2 -> 2-Octaprenyl-6-hydroxyphenol + H2O + NADP+ | cytosol | - | Psychrobacter_sp._S40_bc35__testmultiplegenomes.RAST.CDS.1829 | -
2-octaprenyl-6-hydroxyphenol methylase | 2-Octaprenyl-6-hydroxyphenol + S-Adenosyl-L-methionine -> 2-Octaprenyl-6-methoxyphenol + S-Adenosyl-L-homocysteine + H+ | cytosol | 2.1.1.222 | Psychrobacter_sp._S40_bc35__testmultiplegenomes.RAST.CDS.1172 or Psychrobacter_sp._S40_bc35__testmultiplegenomes.RAST.CDS.1172 | -
2-octaprenyl-6-methoxyphenol hydroxylase (anaerobic) | 2-Octaprenyl-6-methoxyphenol + 2 ATP + 3 H2O + NAD+ -> 2-Octaprenyl-6-methoxy-1,4-benzoquinol + 2 ADP + 3 H+ + NADH + 2 phosphate | cytosol | - | - | -
2-Octaprenyl-6-methoxy-benzoquinol methylase | 2-Octaprenyl-6-methoxy-1,4-benzoquinol + S-Adenosyl-L-methionine -> 2-Octaprenyl-3-methyl-6-methoxy- 1,4-benzoquinol + S-Adenosyl-L-homocysteine + H+ | cytosol | 2.1.1.201 | Psychrobacter_sp._S40_bc35__testmultiplegenomes.RAST.CDS.2017 | -
2-Octaprenyl-3-methyl-6-methoxy-1,4-benzoquinol hydroxylase (anaerobic) | 2-Octaprenyl-3-methyl-6-methoxy- 1,4-benzoquinol + 2 ATP + 3 H2O + NAD+ -> 2-Octaprenyl-3-methyl-5-hydroxy-6-methoxy-1,4-benzoquinol + 2 ADP + 3 H+ + NADH + 2 phosphate | cytosol | - | - | -
3-Dimethylubiquinonol 3-methyltransferase | 2-Octaprenyl-3-methyl-5-hydroxy-6-methoxy-1,4-benzoquinol + S-Adenosyl-L-methionine -> S-Adenosyl-L-homocysteine + H+ + Ubiquinol-8 | cytosol | 2.1.1.64 | Psychrobacter_sp._S40_bc35__testmultiplegenomes.RAST.CDS.1172 | -
3-demethylubiquinone-9 3-o-methyltransferase | S-Adenosyl-L-methionine + 2-Octaprenyl-3-methyl-5-hydroxy-6-methoxy-1,4-benzoquinone <-> S-Adenosyl-L-homocysteine + Ubiquinone-8 | cytosol | - | Psychrobacter_sp._S40_bc35__testmultiplegenomes.RAST.CDS.1172 or Psychrobacter_sp._S40_bc35__testmultiplegenomes.RAST.CDS.1172 | -
rxn03396 | 2-Octaprenyl-6-methoxyphenol + NADPH + O2 -> 2-Octaprenyl-6-methoxy-1,4-benzoquinone + H2O + H+ + NADP+ | cytosol | - | Psychrobacter_sp._S40_bc35__testmultiplegenomes.RAST.CDS.1828 | -
2-Octaprenylphenol hydroxylase (anaerobic) | 2-Octaprenylphenol + 2 ATP + 3 H2O + NAD+ -> 2-Octaprenyl-6-hydroxyphenol + 2 ADP + 3 H+ + NADH + 2 phosphate | cytosol | - | - | -
2 succinyl 6 hydroxy 2 4 cyclohexadiene 1 carboxylate synthase | 2-Oxoglutarate + H+ + Isochorismate <-> 2-Succinyl-6-hydroxy-2,4-cyclohexadiene-1-carboxylate + CO2 + Pyruvate | cytosol | - | - | -
O-succinylbenzoate-CoA synthase | 2-Succinyl-6-hydroxy-2,4-cyclohexadiene-1-carboxylate -> H2O + o-Succinylbenzoate | cytosol | 4.2.1.113 | - | -
o-succinylbenzoate-CoA ligase | ATP + CoA + o-Succinylbenzoate -> AMP + Diphosphate + O-Succinylbenzoyl-CoA | cytosol | 6.2.1.26 | - | -
naphthoate synthase | O-Succinylbenzoyl-CoA -> CoA + 1,4-Dihydroxy-2-naphthoate | cytosol | 4.1.3.36 | - | -
1,4-dihydroxy-2-naphthoate octaprenyltransferase | 1,4-Dihydroxy-2-naphthoate + H+ + all-trans-Octaprenyl diphosphate -> 2-Demethylmenaquinol 8 + CO2 + Diphosphate | cytosol | 2.5.1.74 | - | -
S-adenosylmethione:2-demthylmenaquinole methyltransferase (menaquinone 8) | 2-Demethylmenaquinol 8 + S-Adenosyl-L-methionine -> S-Adenosyl-L-homocysteine + H+ + Menaquinol 8 | cytosol | 2.1.1.163 | - | -
isochorismate synthase | chorismate <-> Isochorismate | cytosol | 5.4.4.2 | - | -

Genes: Psychrobacter_sp._S40_bc35__testmultiplegenomes.RAST.CDS.1436, Psychrobacter_sp._S40_bc35__testmultiplegenomes.RAST.CDS.1172, Psychrobacter_sp._S40_bc35__testmultiplegenomes.RAST.CDS.323, Psychrobacter_sp._S40_bc35__testmultiplegenomes.RAST.CDS.1829, Psychrobacter_sp._S40_bc35__testmultiplegenomes.RAST.CDS.2017, Psychrobacter_sp._S40_bc35__testmultiplegenomes.RAST.CDS.1828

Subsystem: Ubiquinone and other terpenoid-quinone biosynthesis